# Metabolic pathways - Kordia sp. SMS9 (part 6 of 7)
KEGG pathway kos01100
Organism: Kordia sp. SMS9 (Prokaryotes > Bacteria > Bacteroidota > Kordia)
Projected from a reference pathway through KEGG orthologs, so not all of it need apply to this organism.

Further reactions
* dGTP <=> dGMP. dGTP + H2O <=> dGMP + Diphosphate (R01855, EC 3.6.1.-). Catalysed by XTP/dITP diphosphohydrolase: KORDIASMS9_03988.
* dGTP <=> Deoxyguanosine. dGTP + H2O <=> Deoxyguanosine + Triphosphate (R01856, EC 3.1.5.1). Catalysed by dGTPase: dgt (KORDIASMS9_01390).
* Deoxyguanosine <=> dGMP. dGMP + H2O <=> Deoxyguanosine + Orthophosphate (R01968, EC 3.1.3.5). Catalysed by 5'-nucleotidase: yfkN, KORDIASMS9_03254; 5'/3'-nucleotidase: surE.
* Deoxyguanosine <=> Guanine. Deoxyguanosine + Orthophosphate <=> Guanine + 2-Deoxy-D-ribose 1-phosphate (R01969, EC 2.4.2.1). Catalysed by purine-nucleoside phosphorylase: punA; purine-nucleoside phosphorylase: deoD.
* Dihydrofolate <=> Folate. Dihydrofolate + NAD+ <=> Folate + NADH + H+ (R02235, EC 1.5.1.3). Catalysed by dihydrofolate reductase: dfrA.
* Folate <=> Tetrahydrofolate. Tetrahydrofolate + 2 NAD+ <=> Folate + 2 NADH + 2 H+ (R00937, EC 1.5.1.3). Catalysed by dihydrofolate reductase: dfrA.
* Folinic acid <=> 5,10-Methenyltetrahydrofolate. ATP + Folinic acid + H+ <=> ADP + Orthophosphate + 5,10-Methenyltetrahydrofolate (R02301, EC 6.3.3.2). Catalysed by 5-formyltetrahydrofolate cyclo-ligase: KORDIASMS9_00880.
* Tetrahydrofolate <=> 10-Formyltetrahydrofolate. L-Methionyl-tRNA + 10-Formyltetrahydrofolate <=> Tetrahydrofolate + N-Formylmethionyl-tRNA (R03940, EC 2.1.2.9). Catalysed by methionyl-tRNA formyltransferase: arnA (KORDIASMS9_01198), fmt (KORDIASMS9_02846).
* Tetrahydrofolate <=> 5,10-Methenyltetrahydrofolate. 5'-Phosphoribosylglycinamide + 5,10-Methenyltetrahydrofolate + H2O <=> 5'-Phosphoribosyl-N-formylglycinamide + Tetrahydrofolate (R04326, EC 2.1.2.2). Catalysed by phosphoribosylglycinamide formyltransferase 1: purN.
* Folate <=> Tetrahydrofolate. Tetrahydrofolate + 2 NADP+ <=> Folate + 2 NADPH + 2 H+ (R00940, EC 1.5.1.3). Catalysed by dihydrofolate reductase: dfrA.
* Dihydrofolate <=> Folate. Dihydrofolate + NADP+ <=> Folate + NADPH + H+ (R02236, EC 1.5.1.3). Catalysed by dihydrofolate reductase: dfrA.
* L-Methionine <=> Methanethiol. O-Acetyl-L-homoserine + Methanethiol <=> L-Methionine + Acetate (R00651, EC 2.5.1.49). Catalysed by O-acetylhomoserine (thiol)-lyase: mgl (KORDIASMS9_01962).
* Thiosulfate <=> Sulfite. Thiosulfate + Cyanide ion <=> Sulfite + Thiocyanate (R01931, EC 2.8.1.1). Catalysed by thiosulfate/3-mercaptopyruvate sulfurtransferase: sseA.
* Adenosine <=> Adenine. Adenosine + Orthophosphate <=> Adenine + alpha-D-Ribose 1-phosphate (R01561, EC 2.4.2.1). Catalysed by purine-nucleoside phosphorylase: punA; purine-nucleoside phosphorylase: deoD.
* ATP <=> 3',5'-Cyclic AMP. ATP <=> 3',5'-Cyclic AMP + Diphosphate (R00089, EC 4.6.1.1). Catalysed by adenylate cyclase: KORDIASMS9_00986, cya, cyaA, KORDIASMS9_02192, KORDIASMS9_03508.
* dATP <=> dADP. dATP + Pyruvate <=> dADP + Phosphoenolpyruvate (R01138, EC 2.7.1.40). Catalysed by pyruvate kinase: pyk.
* dADP <=> dAMP. ATP + dAMP <=> ADP + dADP (R01547, EC 2.7.4.3). Catalysed by adenylate kinase: adk.
* dAMP <=> Deoxyadenosine. dAMP + H2O <=> Deoxyadenosine + Orthophosphate (R02088, EC 3.1.3.5). Catalysed by 5'-nucleotidase: yfkN, KORDIASMS9_03254; 5'/3'-nucleotidase: surE.
* Deoxyadenosine <=> Adenine. Deoxyadenosine + Orthophosphate <=> Adenine + 2-Deoxy-D-ribose 1-phosphate (R02557, EC 2.4.2.1). Catalysed by purine-nucleoside phosphorylase: punA; purine-nucleoside phosphorylase: deoD.
* dAMP <=> Deoxyadenosine. ATP + Deoxyadenosine <=> ADP + dAMP (R02089, EC 2.7.1.76). Catalysed by deoxyadenosine/deoxycytidine kinase: dck (KORDIASMS9_01945).
* L-Methionine <=> Methanethiol. L-Methionine + H2O <=> Methanethiol + Ammonia + 2-Oxobutanoate (R00654, EC 4.4.1.11). Catalysed by methionine-gamma-lyase: mgl (KORDIASMS9_03086).
* L-Methionine <=> L-Methionine S-oxide. L-Methionine + Thioredoxin disulfide + H2O <=> L-Methionine S-oxide + Thioredoxin (R02025, EC 1.8.4.14). Catalysed by L-methionine (R)-S-oxide reductase: msrC (KORDIASMS9_00457).
* Cob(I)yrinate a,c diamide <=> Adenosyl cobyrinate a,c diamide. Cob(I)yrinate a,c diamide + ATP <=> Adenosyl cobyrinate a,c diamide + Triphosphate (R05220, EC 2.5.1.17). Catalysed by cob(I)alamin adenosyltransferase: yvqK.
* Hypoxanthine <=> Adenine. Adenine + H2O <=> Hypoxanthine + Ammonia (R01244, EC 3.5.4.2). Catalysed by adenine deaminase: adeC (KORDIASMS9_04429).
* Hypoxanthine <=> Deoxyinosine. Deoxyinosine + Orthophosphate <=> Hypoxanthine + 2-Deoxy-D-ribose 1-phosphate (R02748, EC 2.4.2.1). Catalysed by purine-nucleoside phosphorylase: punA; purine-nucleoside phosphorylase: deoD.
* IMP <=> GMP. IMP + Ammonia + NADP+ <=> GMP + NADPH + H+ (R01134, EC 1.7.1.7). Catalysed by GMP reductase: guaC (KORDIASMS9_04168).
* Dimethylallyl diphosphate <=> tRNA containing 6-isopentenyladenosine. Dimethylallyl diphosphate + tRNA adenine <=> Diphosphate + tRNA containing 6-isopentenyladenosine (R01122, EC 2.5.1.75). Catalysed by tRNA dimethylallyltransferase: miaA (KORDIASMS9_03241).
* 3-Methyl-2-oxobutanoic acid <=> L-Valine. L-Valine + H2O + NAD+ <=> 3-Methyl-2-oxobutanoic acid + Ammonia + NADH + H+ (R01434, EC 1.4.1.9). Catalysed by leucine dehydrogenase: ldh (KORDIASMS9_03834).
* 3-Methyl-2-oxobutanoic acid <=> [Dihydrolipoyllysine-residue (2-methylpropanoyl)transferase] S-(2-methylpropanoyl)dihydrolipoyllysine. 3-Methyl-2-oxobutanoic acid + Enzyme N6-(lipoyl)lysine <=> [Dihydrolipoyllysine-residue (2-methylpropanoyl)transferase] S-(2-methylpropanoyl)dihydrolipoyllysine + CO2 (R01701, EC 1.2.4.4). Catalysed by 2-oxoisovalerate dehydrogenase E1 component: bfmBAB.
* 2-Oxobutanoate <=> 2-(alpha-Hydroxypropyl)thiamine diphosphate. 2-Oxobutanoate + Thiamin diphosphate <=> 2-(alpha-Hydroxypropyl)thiamine diphosphate + CO2 (R10996, EC 1.2.4.4). Catalysed by 2-oxoisovalerate dehydrogenase E1 component: bfmBAB.
* 2-(alpha-Hydroxypropyl)thiamine diphosphate <=> Enzyme N6-(S-propyldihydrolipoyl)lysine. 2-(alpha-Hydroxypropyl)thiamine diphosphate + Enzyme N6-(lipoyl)lysine <=> Enzyme N6-(S-propyldihydrolipoyl)lysine + Thiamin diphosphate (R10997, EC 1.2.4.4). Catalysed by 2-oxoisovalerate dehydrogenase E1 component: bfmBAB.
* (S)-3-Methyl-2-oxopentanoic acid <=> L-Isoleucine. L-Isoleucine + NAD+ + H2O <=> (S)-3-Methyl-2-oxopentanoic acid + Ammonia + NADH + H+ (R02196, EC 1.4.1.9). Catalysed by leucine dehydrogenase: ldh.
* (S)-3-Methyl-2-oxopentanoic acid <=> [Dihydrolipoyllysine-residue (2-methylpropanoyl)transferase] S-(2-methylbutanoyl)dihydrolipoyllysine. (S)-3-Methyl-2-oxopentanoic acid + Enzyme N6-(lipoyl)lysine <=> [Dihydrolipoyllysine-residue (2-methylpropanoyl)transferase] S-(2-methylbutanoyl)dihydrolipoyllysine + CO2 (R04225, EC 1.2.4.4). Catalysed by 2-oxoisovalerate dehydrogenase E1 component: bfmBAB.
* D-Fructose <=> D-Fructose 6-phosphate. ATP + D-Fructose <=> ADP + D-Fructose 6-phosphate (R00760, EC 2.7.1.4). Catalysed by fructokinase: scrK (KORDIASMS9_02946).
* D-Fructose 1-phosphate <=> Glycerone phosphate. D-Fructose 1-phosphate <=> Glycerone phosphate + D-Glyceraldehyde (R02568, EC 4.1.2.13). Catalysed by fructose-bisphosphate aldolase, class II: fbaA.
* alpha-D-Glucose <=> beta-D-Glucose (R01602, EC 5.1.3.3). Catalysed by aldose 1-epimerase: galM.
* beta-D-Glucose <=> beta-D-Glucose 6-phosphate. ATP + beta-D-Glucose <=> ADP + beta-D-Glucose 6-phosphate (R01600, EC 2.7.1.2). Catalysed by glucokinase: glkA.
* alpha-D-Glucose <=> Dextrin. Dextrin + H2O <=> D-Glucose + Dextrin (R01791, EC 3.2.1.3). Catalysed by glucan 1,4-alpha-glucosidase: susB (KORDIASMS9_01037).
* CTP <=> CMP. CTP + H2O <=> CMP + Diphosphate (R00515, EC 3.6.1.-). Catalysed by nucleoside triphosphate pyrophosphatase: maf (KORDIASMS9_02889).
* CMP <=> Cytidine. CMP + H2O <=> Cytidine + Orthophosphate (R00511, EC 3.1.3.5). Catalysed by 5'-nucleotidase: yfkN, KORDIASMS9_03254; 5'/3'-nucleotidase: surE.
* Cytidine <=> Uridine. Cytidine + H2O <=> Uridine + Ammonia (R01878, EC 3.5.4.5). Catalysed by cytidine deaminase: cdd (KORDIASMS9_00172).
* CMP <=> Cytidine. ATP + Cytidine <=> ADP + CMP (R00513, EC 2.7.1.48). Catalysed by uridine kinase: prk (KORDIASMS9_00760), udk (KORDIASMS9_02631).
* CMP <=> Cytidine. UTP + Cytidine <=> UDP + CMP (R00516). Catalysed by uridine kinase: prk, udk.
* CMP <=> Cytidine. GTP + Cytidine <=> GDP + CMP (R00517, EC 2.7.1.48). Catalysed by uridine kinase: prk, udk.
* CMP <=> Cytidine. dATP + Cytidine <=> dADP + CMP (R01548). Catalysed by uridine kinase: prk, udk.
* CMP <=> Cytidine. dGTP + Cytidine <=> dGDP + CMP (R02091). Catalysed by uridine kinase: prk, udk.
* CMP <=> Cytidine. dCTP + Cytidine <=> dCDP + CMP (R02371). Catalysed by uridine kinase: prk, udk.
* CMP <=> Cytidine. dUTP + Cytidine <=> dUDP + CMP (R02372). Catalysed by uridine kinase: prk, udk.
* CDP <=> CMP. ATP + CMP <=> ADP + CDP (R00512, EC 2.7.4.25). Catalysed by CMP/dCMP kinase: cmk (KORDIASMS9_04287).
* dUDP <=> dUMP. ATP + dUMP <=> ADP + dUDP (R02098, EC 2.7.4.9). Catalysed by dTMP kinase: tmk.
* dUMP <=> dCMP. dCMP + H2O <=> dUMP + Ammonia (R01663, EC 3.5.4.12). Catalysed by dCMP deaminase: ribD (KORDIASMS9_01361).
* L-Serine <=> Dehydroalanine. L-Serine <=> Dehydroalanine + H2O (R00590, EC 4.3.1.17). Catalysed by L-serine dehydratase: sdaA.
* L-Serine <=> L-Cysteine. L-Serine + Hydrogen sulfide <=> L-Cysteine + H2O (R00891, EC 4.2.1.22). Catalysed by cystathionine beta-synthase: cbs.
* L-Serine <=> 5,10-Methylenetetrahydromethanopterin. L-Serine + 5,6,7,8-Tetrahydromethanopterin <=> 5,10-Methylenetetrahydromethanopterin + Glycine + H2O (R09099, EC 2.1.2.1). Catalysed by glycine hydroxymethyltransferase: glyA.
* Chitobiose <=> N-Acetyl-D-glucosamine. Chitobiose + H2O <=> 2 N-Acetyl-D-glucosamine (R00022, EC 3.2.1.52). Catalysed by beta-N-acetylhexosaminidase: nagZ (KORDIASMS9_02495); hexosaminidase: exo_I.
* Uroporphyrinogen I <=> Coproporphyrinogen I. Uroporphyrinogen I <=> Coproporphyrinogen I + 4 CO2 (R04972, EC 4.1.1.37). Catalysed by uroporphyrinogen decarboxylase: hemE.
* Protoporphyrin <=> Magnesium protoporphyrin. ATP + Protoporphyrin + Magnesium cation + H2O <=> ADP + Orthophosphate + Magnesium protoporphyrin + 2 H+ (R03877, EC 6.6.1.1). Catalysed by magnesium chelatase subunit I: KORDIASMS9_04038.
* Heme <=> Heme O. Heme + H2O + trans,trans-Farnesyl diphosphate <=> Heme O + Diphosphate (R07411, EC 2.5.1.141). Catalysed by heme o synthase: ctaB1 (KORDIASMS9_01734).
* Heme O <=> Heme A. Heme O + H2O + 2 Acceptor <=> Heme A + 2 Reduced acceptor (R07412, EC 1.17.99.9). Catalysed by heme a synthase: ctaA (KORDIASMS9_02537).
* Hydroxyproline <=> L-1-Pyrroline-3-hydroxy-5-carboxylate. Hydroxyproline + NAD+ <=> L-1-Pyrroline-3-hydroxy-5-carboxylate + NADH + H+ (R03291, EC 1.5.1.2). Catalysed by pyrroline-5-carboxylate reductase: proC.
* Hydroxyproline <=> L-1-Pyrroline-3-hydroxy-5-carboxylate. Hydroxyproline + NADP+ <=> L-1-Pyrroline-3-hydroxy-5-carboxylate + NADPH + H+ (R03293, EC 1.5.1.2). Catalysed by pyrroline-5-carboxylate reductase: proC.
* alpha-D-Ribose 1-phosphate <=> D-Ribose 5-phosphate (R01057, EC 5.4.2.2). Catalysed by phosphoglucomutase: pgcA.
* UMP <=> UTP. UTP + H2O <=> UMP + Diphosphate (R00662, EC 3.6.1.-). Catalysed by nucleoside triphosphate pyrophosphatase: maf.
* UMP <=> Uridine. UMP + H2O <=> Uridine + Orthophosphate (R00963, EC 3.1.3.5). Catalysed by 5'-nucleotidase: yfkN, KORDIASMS9_03254; 5'/3'-nucleotidase: surE.
* UMP <=> Uracil. UMP + Diphosphate <=> Uracil + 5-Phospho-alpha-D-ribose 1-diphosphate (R00966, EC 2.4.2.9). Catalysed by uracil phosphoribosyltransferase: upp (KORDIASMS9_03653); pyrimidine operon attenuation protein / uracil phosphoribosyltransferase: pyrR (KORDIASMS9_03112), pyrR (KORDIASMS9_04281).
* UMP <=> Uridine. UTP + Uridine <=> UDP + UMP (R00967). Catalysed by uridine kinase: prk, udk.
* UMP <=> Uridine. GTP + Uridine <=> GDP + UMP (R00968, EC 2.7.1.48). Catalysed by uridine kinase: prk, udk.
* UMP <=> Uridine. ITP + Uridine <=> IDP + UMP (R00970). Catalysed by uridine kinase: prk, udk.
* UMP <=> Uridine. dGTP + Uridine <=> dGDP + UMP (R01880). Catalysed by uridine kinase: prk, udk.
* UMP <=> Uridine. dTTP + Uridine <=> dTDP + UMP (R02097). Catalysed by uridine kinase: prk, udk.
* UMP <=> Uridine. dCTP + Uridine <=> dCDP + UMP (R02327). Catalysed by uridine kinase: prk, udk.
* UMP <=> Uridine. dUTP + Uridine <=> dUDP + UMP (R02332). Catalysed by uridine kinase: prk, udk.
* Thiamin diphosphate <=> Thiamin monophosphate. Thiamin diphosphate + H2O <=> Thiamin monophosphate + Orthophosphate (R00615, EC 3.6.1.-). Catalysed by ribosome biogenesis GTPase / thiamine phosphate phosphatase: rsgA.
* Thiamin diphosphate <=> Thiamin triphosphate. Thiamin diphosphate + ADP <=> Thiamin triphosphate + AMP (R11319, EC 2.7.4.3). Catalysed by adenylate kinase: adk.
* Menaquinone <=> Menaquinol. Menaquinone + H+ + NADH <=> Menaquinol + NAD+ (R02964, EC 1.6.5.2). Catalysed by NAD(P)H dehydrogenase (quinone): KORDIASMS9_02463.
* 2-Polyprenyl-6-methoxy-1,4-benzoquinone <=> 2-Polyprenyl-3-methyl-6-methoxy-1,4-benzoquinone. 2-Polyprenyl-6-methoxy-1,4-benzoquinone + S-Adenosyl-L-methionine <=> 2-Polyprenyl-3-methyl-6-methoxy-1,4-benzoquinone + S-Adenosyl-L-homocysteine (R08774). Catalysed by demethylmenaquinone methyltransferase / 2-methoxy-6-polyprenyl-1,4-benzoquinol methylase: menG.
* meso-2,6-Diaminoheptanedioate <=> UDP-N-acetylmuramoyl-L-alanyl-gamma-D-glutamyl-meso-2,6-diaminopimelate. ATP + UDP-N-acetylmuramoyl-L-alanyl-D-glutamate + meso-2,6-Diaminoheptanedioate <=> ADP + Orthophosphate + UDP-N-acetylmuramoyl-L-alanyl-gamma-D-glutamyl-meso-2,6-diaminopimelate (R02788, EC 6.3.2.13). Catalysed by UDP-N-acetylmuramoyl-L-alanyl-D-glutamate--2,6-diaminopimelate ligase: murE (KORDIASMS9_02023).
* UDP-N-acetylmuramoyl-L-alanyl-gamma-D-glutamyl-meso-2,6-diaminopimelate <=> UDP-N-acetylmuramoyl-L-alanyl-D-glutamyl-6-carboxy-L-lysyl-D-alanyl-D-alanine. ATP + UDP-N-acetylmuramoyl-L-alanyl-gamma-D-glutamyl-meso-2,6-diaminopimelate + D-Alanyl-D-alanine <=> ADP + Orthophosphate + UDP-N-acetylmuramoyl-L-alanyl-D-glutamyl-6-carboxy-L-lysyl-D-alanyl-D-alanine (R04617, EC 6.3.2.10). Catalysed by UDP-N-acetylmuramoyl-tripeptide--D-alanyl-D-alanine ligase: murF (KORDIASMS9_00176).
* UDP-N-acetylmuramoyl-L-alanyl-D-glutamyl-6-carboxy-L-lysyl-D-alanyl-D-alanine <=> Undecaprenyl-diphospho-N-acetylmuramoyl-L-alanyl-D-glutamyl-meso-2,6-diaminopimeloyl-D-alanyl-D-alanine. UDP-N-acetylmuramoyl-L-alanyl-D-glutamyl-6-carboxy-L-lysyl-D-alanyl-D-alanine + di-trans,poly-cis-Undecaprenyl phosphate <=> UMP + Undecaprenyl-diphospho-N-acetylmuramoyl-L-alanyl-D-glutamyl-meso-2,6-diaminopimeloyl-D-alanyl-D-alanine (R05630, EC 2.7.8.13). Catalysed by phospho-N-acetylmuramoyl-pentapeptide-transferase: mraY (KORDIASMS9_02024).
* Undecaprenyl-diphospho-N-acetylmuramoyl-L-alanyl-D-glutamyl-meso-2,6-diaminopimeloyl-D-alanyl-D-alanine <=> Undecaprenyl-diphospho-N-acetylmuramoyl-(N-acetylglucosamine)-L-alanyl-D-glutamyl-meso-2,6-diaminopimeloyl-D-alanyl-D-alanine. Undecaprenyl-diphospho-N-acetylmuramoyl-L-alanyl-D-glutamyl-meso-2,6-diaminopimeloyl-D-alanyl-D-alanine + UDP-N-acetyl-alpha-D-glucosamine <=> Undecaprenyl-diphospho-N-acetylmuramoyl-(N-acetylglucosamine)-L-alanyl-D-glutamyl-meso-2,6-diaminopimeloyl-D-alanyl-D-alanine + UDP (R05032, EC 2.4.1.227). Catalysed by UDP-N-acetylglucosamine--N-acetylmuramyl-(pentapeptide) pyrophosphoryl-undecaprenol N-acetylglucosamine transferase: murG (KORDIASMS9_02028).
* Sucrose <=> D-Glucose + D-Fructose. Sucrose + H2O <=> D-Fructose + D-Glucose (R00801, EC 3.2.1.20). Catalysed by alpha-glucosidase: KORDIASMS9_04302.
* Cellobiose <=> D-Glucose. Cellobiose + H2O <=> 2 D-Glucose (R00306, EC 3.2.1.21). Catalysed by beta-glucosidase: KORDIASMS9_04694, KORDIASMS9_04700.
* Cellulose <=> Cellodextrin. Cellulose + H2O <=> Cellulose + Cellodextrin (R11307, EC 3.2.1.4). Catalysed by endoglucanase: KORDIASMS9_00040, KORDIASMS9_02923.
* Cellodextrin <=> Cellobiose. Cellodextrin + (n-2) H2O <=> (n-2) D-Glucose + Cellobiose (R02887, EC 3.2.1.21). Catalysed by beta-glucosidase: KORDIASMS9_04694, KORDIASMS9_04700.
* Cellodextrin <=> Cellobiose (R11308, EC 3.2.1.4). Catalysed by endoglucanase: KORDIASMS9_00040, KORDIASMS9_02923.
* 1,3-beta-D-Glucan <=> D-Glucose. 1,3-beta-D-Glucan + H2O <=> D-Glucose + 1,3-beta-D-Glucan (R00308, EC 3.2.1.58). Catalysed by glucan 1,3-beta-glucosidase: KORDIASMS9_03659, KORDIASMS9_03660.
* beta-D-Glucoside <=> D-Glucose. beta-D-Glucoside + H2O <=> D-Glucose + ROH (R03527, EC 3.2.1.21). Catalysed by beta-glucosidase: KORDIASMS9_04694, KORDIASMS9_04700.
* D-Glucuronolactone <=> D-Glucarate. D-Glucuronolactone + NAD+ + 2 H2O <=> D-Glucarate + NADH + H+ (R02957, EC 1.2.1.3). Catalysed by aldehyde dehydrogenase (NAD+): alkH.
* Indole-3-acetaldehyde <=> Indole-3-acetate. Indole-3-acetaldehyde + NAD+ + H2O <=> Indole-3-acetate + NADH + H+ (R02678, EC 1.2.1.3). Catalysed by aldehyde dehydrogenase (NAD+): alkH.
* (Indol-3-yl)acetamide <=> Indole-3-acetate. (Indol-3-yl)acetamide + H2O <=> Indole-3-acetate + Ammonia (R03096, EC 3.5.1.4). Catalysed by amidase: amiD.
* 3-Indoleacetonitrile <=> Indole-3-acetate. 3-Indoleacetonitrile + 2 H2O <=> Indole-3-acetate + Ammonia (R03093, EC 3.5.5.1). Catalysed by nitrilase: nitA.
* Phenylacetyl-CoA <=> Phenylacetic acid. Phenylacetyl-CoA + H2O <=> Phenylacetic acid + CoA (R09840, EC 3.1.2.-). Catalysed by acyl-CoA thioesterase: paaI (KORDIASMS9_00274).
* L-Formylkynurenine <=> Formylanthranilate. L-Formylkynurenine + H2O <=> Formylanthranilate + L-Alanine (R03936, EC 3.7.1.3). Catalysed by kynureninase: kynU.
* Anthranilate <=> L-Kynurenine. L-Kynurenine + H2O <=> Anthranilate + L-Alanine (R00987, EC 3.7.1.3). Catalysed by kynureninase: kynU.
* 3-Hydroxyanthranilate <=> Cinnavalininate. 2 3-Hydroxyanthranilate + 4 Oxygen <=> Cinnavalininate + 2 Superoxide + 2 Hydrogen peroxide + 2 H+ (R02670, EC 1.11.1.21). Catalysed by catalase-peroxidase: katG.
* Nicotinate D-ribonucleotide <=> Nicotinate D-ribonucleoside. Nicotinate D-ribonucleotide + H2O <=> Nicotinate D-ribonucleoside + Orthophosphate (R03346, EC 3.1.3.5). Catalysed by 5'-nucleotidase: yfkN, KORDIASMS9_03254; 5'/3'-nucleotidase: surE.
* Nicotinate D-ribonucleoside <=> Nicotinate. Nicotinate D-ribonucleoside + Orthophosphate <=> Nicotinate + alpha-D-Ribose 1-phosphate + H+ (R02295, EC 2.4.2.1). Catalysed by purine-nucleoside phosphorylase: punA; purine-nucleoside phosphorylase: deoD.
* NAD+ <=> NADP+. ATP + NAD+ <=> ADP + NADP+ (R00104, EC 2.7.1.23). Catalysed by NAD+ kinase: nadK (KORDIASMS9_01768).
* NAD+ <=> Nicotinamide. NAD+ + Histone N6-acetyl-L-lysine + H2O <=> Nicotinamide + Histone-L-lysine + O-Acetyl-ADP-ribose + H+ (R10633, EC 2.3.1.286). Catalysed by NAD-dependent protein deacetylase/lipoamidase: cobB (KORDIASMS9_03997).
* NAD+ <=> Nicotinamide. NAD+ + Protein N6-acetyl-L-lysine + H2O <=> Nicotinamide + Protein lysine + O-Acetyl-ADP-ribose + H+ (R10634, EC 2.3.1.286). Catalysed by NAD-dependent protein deacetylase/lipoamidase: cobB.
* dGDP <=> dGTP. dGTP + Pyruvate <=> dGDP + Phosphoenolpyruvate (R01858, EC 2.7.1.40). Catalysed by pyruvate kinase: pyk.
* dGDP <=> dGMP. ATP + dGMP <=> ADP + dGDP (R02090, EC 2.7.4.8). Catalysed by guanylate kinase: gmk.
* dCDP <=> dCMP. ATP + dCMP <=> ADP + dCDP (R01665, EC 2.7.4.25). Catalysed by CMP/dCMP kinase: cmk.
* 4-Methyl-2-oxopentanoate <=> L-Leucine. L-Leucine + H2O + NAD+ <=> 4-Methyl-2-oxopentanoate + Ammonia + NADH + H+ (R01088, EC 1.4.1.9). Catalysed by leucine dehydrogenase: ldh.
* Links Enzyme N6-(lipoyl)lysine + 4-Methyl-2-oxopentanoate and [Dihydrolipoyllysine-residue (2-methylpropanoyl)transferase] S-(3-methylbutanoyl)dihydrolipoyllysine. 4-Methyl-2-oxopentanoate + Enzyme N6-(lipoyl)lysine <=> [Dihydrolipoyllysine-residue (2-methylpropanoyl)transferase] S-(3-methylbutanoyl)dihydrolipoyllysine + CO2 (R01702, EC 1.2.4.4). Catalysed by 2-oxoisovalerate dehydrogenase E1 component: bfmBAB.
* L-Alanine <=> Pyruvate. L-Alanine + NAD+ + H2O <=> Pyruvate + Ammonia + NADH + H+ (R00396, EC 1.4.1.1). Catalysed by alanine dehydrogenase: ald2 (KORDIASMS9_03459).
* L-Alanine <=> D-Alanine (R00401, EC 5.1.1.1). Catalysed by alanine racemase: alr1 (KORDIASMS9_01049).
* 4-Guanidinobutanamide <=> 4-Guanidinobutanoate. 4-Guanidinobutanamide + H2O <=> 4-Guanidinobutanoate + Ammonia (R03180, EC 3.5.1.4). Catalysed by amidase: amiD.
* Indole <=> L-Tryptophan. L-Serine + Indole <=> L-Tryptophan + H2O (R00674, EC 4.2.1.20). Catalysed by tryptophan synthase alpha chain: trpA; tryptophan synthase beta chain: trpB.
* Pyridoxal phosphate <=> Pyridoxamine phosphate. Pyridoxamine phosphate + H2O + Oxygen <=> Pyridoxal phosphate + Ammonia + Hydrogen peroxide (R00277, EC 1.4.3.5). Catalysed by pyridoxamine 5'-phosphate oxidase: pdxH.
* O-Phospho-L-serine <=> L-Cysteine. O-Phospho-L-serine + Hydrogen sulfide <=> L-Cysteine + Orthophosphate (R07274, EC 2.5.1.47). Catalysed by cysteine synthase: cysK.
* Tryptamine <=> Indole-3-acetaldehyde. Tryptamine + H2O + Oxygen <=> Indole-3-acetaldehyde + Ammonia + Hydrogen peroxide (R02173, EC 1.4.3.4). Catalysed by monoamine oxidase: KORDIASMS9_04399.
* Thymidine <=> dTMP. ATP + Thymidine <=> ADP + dTMP (R01567, EC 2.7.1.21). Catalysed by thymidine kinase: tdk (KORDIASMS9_01048).
* dTTP <=> dTMP. dTTP + H2O <=> dTMP + Diphosphate (R11323, EC 3.6.1.-). Catalysed by nucleoside triphosphate pyrophosphatase: maf.
* Thymidine <=> dTMP. dTMP + H2O <=> Thymidine + Orthophosphate (R01569, EC 3.1.3.5). Catalysed by 5'-nucleotidase: yfkN, KORDIASMS9_03254; 5'/3'-nucleotidase: surE.
* 7,8-Diaminononanoate <=> 8-Amino-7-(carboxyamino)nonanoate. 7,8-Diaminononanoate + CO2 <=> 8-Amino-7-(carboxyamino)nonanoate (R12933, EC 6.3.3.3). Catalysed by dethiobiotin synthetase: bioD1.
* 3-Hydroxypimeloyl-CoA <=> 3-Oxopimeloyl-CoA. 3-Hydroxypimeloyl-CoA + NAD+ <=> 3-Oxopimeloyl-CoA + NADH + H+ (R05305, EC 1.1.1.35). Catalysed by 3-hydroxyacyl-CoA dehydrogenase: fadN.
* 3-Oxopimeloyl-CoA <=> Glutaryl-CoA. 3-Oxopimeloyl-CoA + CoA <=> Glutaryl-CoA + Acetyl-CoA (R05586, EC 2.3.1.16). Catalysed by acetyl-CoA acyltransferase: fadA.
* Biotin <=> Biotinyl-5'-AMP. ATP + Biotin <=> Diphosphate + Biotinyl-5'-AMP (R01074, EC 6.3.4.15). Catalysed by BirA family transcriptional regulator, biotin operon repressor / biotin---[acetyl-CoA-carboxylase] ligase: birA (KORDIASMS9_02302).
* Biotinyl-5'-AMP <=> Holo-[carboxylase]. Biotinyl-5'-AMP + Apo-[carboxylase] <=> AMP + Holo-[carboxylase] (R05145, EC 6.3.4.15). Catalysed by BirA family transcriptional regulator, biotin operon repressor / biotin---[acetyl-CoA-carboxylase] ligase: birA.
* HCO3- <=> CO2. HCO3- + H+ <=> CO2 + H2O (R10092, EC 4.2.1.1). Catalysed by carbonic anhydrase: mtcA2 (KORDIASMS9_00310), mtcA2 (KORDIASMS9_02798).
* ADP-glucose <=> alpha-Maltose 1-phosphate. ADP-glucose + D-Glucose 1-phosphate <=> ADP + alpha-Maltose 1-phosphate (R11530, EC 2.4.1.342). Catalysed by alpha-maltose-1-phosphate synthase: glgA (KORDIASMS9_04323).
* alpha-Maltose 1-phosphate <=> Amylose. alpha-Maltose 1-phosphate + Amylose(n) <=> Orthophosphate + Amylose(n+2) (R09994, EC 2.4.99.16). Catalysed by starch synthase (maltosyl-transferring): glgE2 (KORDIASMS9_04308).
* Starch <=> alpha-D-Glucose. Starch + H2O <=> D-Glucose + Starch (R01790, EC 3.2.1.3). Catalysed by glucan 1,4-alpha-glucosidase: susB.
* Starch <=> Dextrin. Starch <=> Dextrin + Maltose (R02112, EC 3.2.1.1). Catalysed by alpha-amylase: KORDIASMS9_00836, KORDIASMS9_02351, malS (KORDIASMS9_03991).
* Maltodextrin <=> Maltose. Maltodextrin + H2O <=> Maltose (R11262, EC 3.2.1.1). Catalysed by alpha-amylase: KORDIASMS9_00836, KORDIASMS9_02351, malS.
* Maltose <=> D-Glucose. Maltose + H2O <=> 2 D-Glucose (R00028, EC 3.2.1.20). Catalysed by alpha-glucosidase: KORDIASMS9_04302.
* Maltose <=> D-Glucose. Maltose + Orthophosphate <=> D-Glucose + beta-D-Glucose 1-phosphate (R01555, EC 2.4.1.8). Catalysed by maltose phosphorylase: malP (KORDIASMS9_00831).
* Maltose <=> alpha-Maltose 1-phosphate. ATP + Maltose <=> ADP + alpha-Maltose 1-phosphate (R09945, EC 2.7.1.175). Catalysed by maltokinase: mak1 (KORDIASMS9_04307).
* Tetrahydrobiopterin <=> 4a-Hydroxytetrahydrobiopterin. L-Phenylalanine + Tetrahydrobiopterin + Oxygen <=> L-Tyrosine + 4a-Hydroxytetrahydrobiopterin (R07211, EC 1.14.16.1). Catalysed by phenylalanine-4-hydroxylase: phhA.
* Tetrahydrobiopterin <=> 7,8-Dihydrobiopterin. Tetrahydrobiopterin + NADP+ <=> 7,8-Dihydrobiopterin + NADPH + H+ (R11765, EC 1.5.1.3). Catalysed by dihydrofolate reductase: dfrA.
* Naringenin <=> Naringenin 7-O-beta-D-glucoside. Naringenin 7-O-beta-D-glucoside + H2O <=> Naringenin + beta-D-Glucose (R13081, EC 3.2.1.21). Catalysed by beta-glucosidase: KORDIASMS9_04694, KORDIASMS9_04700.
* Tyramine <=> 4-Hydroxyphenylacetaldehyde. Tyramine + H2O + Oxygen <=> 4-Hydroxyphenylacetaldehyde + Ammonia + Hydrogen peroxide (R02382, EC 1.4.3.4). Catalysed by monoamine oxidase: KORDIASMS9_04399.
* (S)-4-Hydroxymandelonitrile <=> Dhurrin. Dhurrin + H2O <=> (S)-4-Hydroxymandelonitrile + beta-D-Glucose (R10035, EC 3.2.1.21). Catalysed by beta-glucosidase: KORDIASMS9_04694, KORDIASMS9_04700.
* N-Acylsphingosine <=> Glucosylceramide. Glucosylceramide + H2O <=> D-Glucose + N-Acylsphingosine (R01498, EC 3.2.1.45). Catalysed by glucosylceramidase: xynC (KORDIASMS9_02234), xynC (KORDIASMS9_02920), xynC (KORDIASMS9_02921), KORDIASMS9_03662.
* Dopamine <=> 3,4-Dihydroxyphenylacetaldehyde. Dopamine + H2O + Oxygen <=> 3,4-Dihydroxyphenylacetaldehyde + Ammonia + Hydrogen peroxide (R04300, EC 1.4.3.4). Catalysed by monoamine oxidase: KORDIASMS9_04399.
* 3-Methoxytyramine <=> 3-Methoxy-4-hydroxyphenylacetaldehyde. 3-Methoxytyramine + H2O + Oxygen <=> 3-Methoxy-4-hydroxyphenylacetaldehyde + Hydrogen peroxide + Ammonia (R04890, EC 1.4.3.4). Catalysed by monoamine oxidase: KORDIASMS9_04399.
* 5-Oxoproline <=> L-Glutamate. ATP + 5-Oxoproline + 2 H2O <=> ADP + Orthophosphate + L-Glutamate (R00251, EC 3.5.2.9). Catalysed by 5-oxoprolinase (ATP-hydrolysing) subunit A: kipI (KORDIASMS9_03746).
* Propanoate <=> Propanoyl-CoA. ATP + Propanoate + CoA <=> AMP + Diphosphate + Propanoyl-CoA (R00925, EC 6.2.1.1, 6.2.1.17). Catalysed by acetyl-CoA synthetase: acsA; propionyl-CoA synthetase: acs (KORDIASMS9_02073).
* D-Tagatose 6-phosphate <=> D-Tagatose 1,6-bisphosphate. D-Tagatose 6-phosphate + ATP <=> D-Tagatose 1,6-bisphosphate + ADP (R03236, EC 2.7.1.11). Catalysed by 6-phosphofructokinase 1: pfkA.
* D-Tagatose 6-phosphate <=> D-Tagatose 1,6-bisphosphate. CTP + D-Tagatose 6-phosphate <=> CDP + D-Tagatose 1,6-bisphosphate (R03237, EC 2.7.1.11). Catalysed by 6-phosphofructokinase 1: pfkA.
* D-Tagatose 6-phosphate <=> D-Tagatose 1,6-bisphosphate. UTP + D-Tagatose 6-phosphate <=> UDP + D-Tagatose 1,6-bisphosphate (R03238, EC 2.7.1.11). Catalysed by 6-phosphofructokinase 1: pfkA.
* D-Tagatose 6-phosphate <=> D-Tagatose 1,6-bisphosphate. ITP + D-Tagatose 6-phosphate <=> IDP + D-Tagatose 1,6-bisphosphate (R03239, EC 2.7.1.11). Catalysed by 6-phosphofructokinase 1: pfkA.
